blankName (saracardoso/Metabolic_Models): Transport reactions (part 18 of 22)
Organism: Homo sapiens
4034 reactions and 586 genes.

3203. Transport of Homocystine
   L-Homocystine [cytosol] <=> L-Homocystine [extracellular]

3204. 3-Methoxytyramine Secretion via Secretory Vesicle (ATP Driven)
   3 3-methoxytyramine [cytosol] + 2 ATP [cytosol] + 2 H2O [cytosol] => 2 ADP [cytosol] + 2 H+ [cytosol] + 2 Pi [cytosol] + 3 3-methoxytyramine [extracellular]
   Evidence: PMID 21749716
   MetaNetX MNXR94930

3205. Homocysteine Transport, Extracellular
   homocysteine [extracellular] <=> homocysteine [cytosol]
   Evidence: PMID 21749716
   MetaNetX MNXR100580

3206. Proton Diffusion
   H+ [extracellular] => H+ [cytosol]
   Evidence: PMID 21749716
   Rhea 34982, 34979; MetaNetX MNXR100765 Closed in the default model.

3207. Thiamine Monophosphate Transport (Passive - Red Blood Cell)
   thiamin-P [extracellular] => thiamin-P [cytosol]
   Evidence: PMID 21749716
   MetaNetX MNXR104822 Closed in the default model.

3208. Core4 (Mucin O-Glycan) Export
   core 4 [Golgi apparatus] => core 4 [extracellular]
   Evidence: PMID 25901891 Closed in the default model.

3209. Core5 (Mucin O-Glycan) Export
   core 5 [Golgi apparatus] => core 5 [extracellular]
   Evidence: PMID 25901891 Closed in the default model.

3210. Core7 (Mucin O-Glycan) Export
   core 7 [Golgi apparatus] => core 7 [extracellular]
   Evidence: PMID 25901891 Closed in the default model.

3211. Core8 (Mucin O-Glycan) Export
   core 8 [Golgi apparatus] => core 8 [extracellular]
   Evidence: PMID 25901891 Closed in the default model.

3212. Dst_Antigen (Mucin O-Glycan) Export
   disialyl-T antigen [Golgi apparatus] => disialyl-T antigen [extracellular]
   Evidence: PMID 25901891 Closed in the default model.

3213. De-Fuc Form of Pa6 (W/O Peptide Linkage) Transport, Lysosome to Extracellular
   de-Fuc form of PA6 (wo peptide linkage) [extracellular] => de-Fuc form of PA6 (wo peptide linkage) [cytosol]
   Evidence: PMID 25901891 Closed in the default model.

3214. Stn_Antigen (Mucin O-Glycan) Export
   sialyl-Tn antigen [Golgi apparatus] => sialyl-Tn antigen [extracellular]
   Evidence: PMID 25901891

3215. Transport of F1Alpha, Lysosomal, EC 6.2.1.2
   F1alpha [extracellular] <=> F1alpha [lysosome]

3216. Transport of F1Alpha, Golgi Apparatus
   F1alpha [extracellular] <=> F1alpha [Golgi apparatus]

3217. MAR08259
   F1alpha [Golgi apparatus] => F1alpha [lysosome]
   MetaNetX MNXR99085 Closed in the default model.

3218. Transport of gncore  1, Golgi Apparatus
   glcnac-alpha-1,4-core 1 [Golgi apparatus] => glcnac-alpha-1,4-core 1 [cytosol] Closed in the default model.

3219. Extracellular Transport of gncore  1
   glcnac-alpha-1,4-core 1 [cytosol] => glcnac-alpha-1,4-core 1 [extracellular] Closed in the default model.

3220. Transport of 3-(4-Hydroxyphenyl)Lactate, Mitochondrial
   4-hydroxyphenyllactate [cytosol] + H+ [cytosol] => H+ [mitochondria] + 4-hydroxyphenyllactate [mitochondria] Closed in the default model.

3221. Transport of 3-Hydroxy-Isobutyrate, Mitochondrial
   3-hydroxyisobutyrate [mitochondria] => 3-hydroxyisobutyrate [cytosol]

3222. Transport of 3-Hydroxy-2-Methylpropanoate, Diffusion, EC 3.1.1.4
   3-hydroxyisobutyrate [cytosol] <=> 3-hydroxyisobutyrate [extracellular]

3223. Transport of 3-Hydroxypropionate, Mitochondrial
   hydracrylate [cytosol] <=> hydracrylate [mitochondria]

3224. Transport of N-Acetyl-L-Glutamate, Mitochondrial, EC 6.2.1.2
   N-acetyl-L-glutamate [cytosol] <=> N-acetyl-L-glutamate [mitochondria]

3225. Transport of L-Homoserine, Mitochondrial
   homoserine [mitochondria] => homoserine [cytosol] Closed in the default model.

3226. Transport of Phosphatidyl Glycerol Phosphate, Mitochondrial, EC 6.2.1.2
   PGP-CL pool [mitochondria] => PGP-CL pool [cytosol] Closed in the default model.

3227. Transport of O-Methylhippurate, Extracellular
   O-methylhippurate [cytosol] => O-methylhippurate [extracellular]
   Evidence: PMID 4436409 Closed in the default model.

3228. Transport of Prostaglandin E2, Mitochondrial
   prostaglandin E2 [mitochondria] => prostaglandin E2 [cytosol]
   Rhea 50987, 50984 Closed in the default model.

3229. Transport of 5Alpha-Cholest-7-En-3Beta-Ol, Endoplasmatic Reticulum
   lathosterol [cytosol] => lathosterol [endoplasmic reticulum] Closed in the default model.

3230. Transport of Phosphatidylglycerol, Endoplasmatic Reticulum
   PG-CL pool [mitochondria] <=> PG-CL pool [cytosol]

3231. Phosphatidylglycerol Transport, EC 3.1.3.18
   PG-CL pool [extracellular] <=> PG-CL pool [cytosol]
   Evidence: PMID 2164460, 6290284
   MetaNetX MNXR102544

3232. Phosphatidylglycerol Transport by ABCa3
   ATP [cytosol] + H2O [cytosol] + PG-CL pool [cytosol] => ADP [cytosol] + H+ [cytosol] + Pi [cytosol] + PG-CL pool [extracellular]
   Genes: ABCA3

3233. Transport of Phosphorylase-Limit Dextrin
   glycogenin G4G4 [cytosol] => glycogenin G4G4 [extracellular] Closed in the default model.

3234. Transport of 3Alpha, 7Alpha-Dihydroxy-5Beta-Cholestanate, Active Transport
   3alpha,7alpha-dihydroxy-5beta-cholestanate [cytosol] + ATP [cytosol] + H2O [cytosol] => ADP [cytosol] + H+ [cytosol] + Pi [cytosol] + 3alpha,7alpha-dihydroxy-5beta-cholestanate [extracellular]
   Genes: ABCB11 or ABCC3 or ABCC11
   Evidence: PMID 19498215 Closed in the default model.

3235. Transport of 3Alpha, 7Alpha-Dihydroxy-5Beta-Cholestanate, Sodium Symport
   3alpha,7alpha-dihydroxy-5beta-cholestanate [cytosol] + Na+ [cytosol] <=> Na+ [extracellular] + 3alpha,7alpha-dihydroxy-5beta-cholestanate [extracellular]
   Genes: SLC10A1
   Evidence: PMID 19498215

3236. Transport of 3Alpha, 7Alpha, 12Alpha-Trihydroxy-5Beta-Cholestanoate, Active Transport
   3alpha,7alpha,12alpha-trihydroxy-5beta-cholestanate [cytosol] + ATP [cytosol] + H2O [cytosol] => ADP [cytosol] + H+ [cytosol] + Pi [cytosol] + 3alpha,7alpha,12alpha-trihydroxy-5beta-cholestanate [extracellular]
   Genes: ABCB11 or ABCC3 or ABCC11
   Evidence: PMID 19498215 Closed in the default model.

3237. Transport of 3Alpha, 7Alpha, 12Alpha-Trihydroxy-5Beta-Cholestanoate, Sodium Symport
   3alpha,7alpha,12alpha-trihydroxy-5beta-cholestanate [cytosol] + Na+ [cytosol] <=> Na+ [extracellular] + 3alpha,7alpha,12alpha-trihydroxy-5beta-cholestanate [extracellular]
   Genes: SLC10A1
   Evidence: PMID 19498215

3238. Transport of 5Beta-Cholestane-3Alpha, 7Alpha, 26-Triol, Active Transport
   5beta-cholestane-3alpha,7alpha,26-triol [cytosol] + ATP [cytosol] + H2O [cytosol] => ADP [cytosol] + H+ [cytosol] + Pi [cytosol] + 5beta-cholestane-3alpha,7alpha,26-triol [extracellular]
   Genes: ABCB11 or ABCC3 or ABCC11
   Evidence: PMID 19498215 Closed in the default model.

3239. Transport of 5Beta-Cholestane-3Alpha, 7Alpha, 26-Triol, Sodium Symport
   5beta-cholestane-3alpha,7alpha,26-triol [cytosol] + Na+ [cytosol] => Na+ [extracellular] + 5beta-cholestane-3alpha,7alpha,26-triol [extracellular]
   Genes: SLC10A1
   Evidence: PMID 19498215 Closed in the default model.

3240. Transport of 7-Ketolithocholate, Active Transport
   ATP [cytosol] + H2O [cytosol] + 7-Ketolithocholate [cytosol] => ADP [cytosol] + H+ [cytosol] + Pi [cytosol] + 7-Ketolithocholate [extracellular]
   Genes: ABCB11 or ABCC3 or ABCC11
   Evidence: PMID 19498215 Closed in the default model.

3241. Transport of 7-Ketolithocholate, Sodium Symport
   Na+ [cytosol] + 7-Ketolithocholate [cytosol] <=> Na+ [extracellular] + 7-Ketolithocholate [extracellular]
   Genes: SLC10A1
   Evidence: PMID 19498215

3242. Transport of Glycylleucine by the Apical Pept1 Amino Acid Transporters
   H+ [extracellular] + Glycylleucine [extracellular] => H+ [cytosol] + Glycylleucine [cytosol]
   Genes: SLC15A1
   Evidence: PMID 7858848, 14965252, 14977407, 10330047
   MetaNetX MNXR100350

3243. Transport of Phenylpyruvate via Proton Symport
   H+ [extracellular] + phenylpyruvate [extracellular] <=> H+ [cytosol] + phenylpyruvate [cytosol]
   Genes: SLC16A7 or SLC16A3 or SLC16A1
   Evidence: PMID 4418160

3244. Transport of Phenylpyruvate via Proton Symport, Mitochondrial
   H+ [mitochondria] + phenylpyruvate [mitochondria] <=> H+ [cytosol] + phenylpyruvate [cytosol]
   Genes: MPC1 and MPC2
   Evidence: PMID 22883228, 25748677

3245. Transport 3-Methoxy-4-Hydroxymandelate, Extracellular
   vanillylmandelate [cytosol] => vanillylmandelate [extracellular]
   Evidence: PMID 15317907

3246. Transport of Glyoxylate, Extracellular
   glyoxalate [cytosol] => glyoxalate [extracellular]
   Evidence: PMID 17055076, 23966945
   MetaNetX MNXR100306

3247. 2-Methylbutyrylglycine Transport, Mitochondrial
   2-methylbutyrylglycine [mitochondria] => 2-methylbutyrylglycine [cytosol] Closed in the default model.

3248. 3-Methyl-Crotonyl-Glycine Transport, Mitochondrial
   3-methylcrotonoylglycine [mitochondria] => 3-methylcrotonoylglycine [cytosol] Closed in the default model.

3249. Isovalerylglycine Transport, Mitochondrial
   isovalerylglycine [mitochondria] => isovalerylglycine [cytosol]

3250. Transport of N-Acetyl-Tyrosine into Cytosol
   N-Acetyl-Tyrosine [mitochondria] => N-Acetyl-Tyrosine [cytosol]
   Evidence: PMID 7705801, 2507878, 11005799 Closed in the default model.

3251. Secretion of N-Acetyl-Tyrosine
   N-Acetyl-Tyrosine [cytosol] => N-Acetyl-Tyrosine [extracellular]
   Evidence: PMID 7705801, 2507878, 11005799 Closed in the default model.

3252. Transport of Succinylacetone
   Succinylacetone [cytosol] => Succinylacetone [extracellular]

3253. Transport of Acetyl-Vanilalanine
   N-Acetylvanilalanine [mitochondria] => N-Acetylvanilalanine [cytosol] Closed in the default model.

3254. Secretion of Acetyl-Vanilalanine
   N-Acetylvanilalanine [cytosol] => N-Acetylvanilalanine [extracellular] Closed in the default model.

3255. Secretion of Vanil-Lactate
   Vanil-Lactate [cytosol] => Vanil-Lactate [extracellular] Closed in the default model.

3256. Transport of 2-Hydroxy-3-Methyl-Valerate
   2-Hydroxy-3-Methyl-Valerate [cytosol] => 2-Hydroxy-3-Methyl-Valerate [extracellular] Closed in the default model.

3257. Transport of 2-Hydroxy-Isovalerate
   2-Hydroxy-Isovalerate [cytosol] <=> 2-Hydroxy-Isovalerate [extracellular]

3258. Transport of 2-Methyl-3-Hydroxy-Butyrate, Mitochondrial
   2-Methyl-3-Hydroxy-Butyrate [mitochondria] => 2-Methyl-3-Hydroxy-Butyrate [cytosol] Closed in the default model.

3259. Transport of 2-Methyl-3-Hydroxy-Butyrate, Extracellular
   2-Methyl-3-Hydroxy-Butyrate [cytosol] => 2-Methyl-3-Hydroxy-Butyrate [extracellular] Closed in the default model.

3260. Transport of 2-Methyl-3-Oxo-Valerate, Mitochondrial
   2-Methyl-3-Oxo-Valerate [mitochondria] => 2-Methyl-3-Oxo-Valerate [cytosol] Closed in the default model.

3261. Transport of 2-Methyl-3-Hydroxy-Valerate
   2-Methyl-3-Hydroxy-Valerate [cytosol] => 2-Methyl-3-Hydroxy-Valerate [extracellular] Closed in the default model.

3262. Transport of 3-Hydroxy-3-Methyl-Glutarate
   3-Hydroxy-3-Methyl-Glutarate [cytosol] => 3-Hydroxy-3-Methyl-Glutarate [extracellular]

3263. Transport of 3-Methyl-Glutaconate, Mitochondrial
   3-Methyl-Glutaconate [mitochondria] => 3-Methyl-Glutaconate [cytosol] Closed in the default model.

3264. Transport of 3-Methyl-Glutaconate, Extracellular
   3-Methyl-Glutaconate [cytosol] => 3-Methyl-Glutaconate [extracellular] Closed in the default model.

3265. Transport of 3-Methyl-Glutarate
   3-Methyl-Glutarate [cytosol] => 3-Methyl-Glutarate [extracellular] Closed in the default model.

3266. Transport of Propionyl-Glycine, Mitochondrial
   Propionyl-Glycine [mitochondria] => Propionyl-Glycine [cytosol] Closed in the default model.

3267. Transport of Propionyl-Glycine, Extracellular
   Propionyl-Glycine [cytosol] => Propionyl-Glycine [extracellular] Closed in the default model.

3268. Transport of Mevalonate-Lactone
   Mevalonate-Lactone [cytosol] => Mevalonate-Lactone [extracellular]
   Evidence: PMID 11522061 Closed in the default model.

3269. Transport of Tiglylglycine, Mitochondrial
   Tiglyl Glycine [mitochondria] => Tiglyl Glycine [cytosol] Closed in the default model.

3270. Transport of Tiglylglycine, Extracellular
   Tiglyl Glycine [cytosol] => Tiglyl Glycine [extracellular] Closed in the default model.

3271. Transport of 3-Hydroxy-Glutarate, Mitochondrial
   3-Hydroxy-Glutarate [mitochondria] => 3-Hydroxy-Glutarate [cytosol]
   Evidence: PMID 16573641, 18348873, 16111821

3272. Transport of 3-Hydroxy-Glutarate, Extracellular
   3-Hydroxy-Glutarate [cytosol] => 3-Hydroxy-Glutarate [extracellular]
   Evidence: PMID 16573641, 18348873, 16111821

3273. Transport of Glutaconate, Mitochondrial
   Glutaconate [mitochondria] => Glutaconate [cytosol]
   Evidence: PMID 15922108 Closed in the default model.

3274. Transport of Glutaconate, Extracellular
   Glutaconate [cytosol] => Glutaconate [extracellular]
   Evidence: PMID 15922108 Closed in the default model.

3275. Transport of 3-Hydroxy-Isovalerate, Mitochondrial
   3-Hydroxyisovaleric Acid [mitochondria] => 3-Hydroxyisovaleric Acid [cytosol]
   Evidence: PMID 4684367, 7116632 Closed in the default model.

3276. Transport of 3-Hydroxy-Isovalerate, Extracellular
   3-Hydroxyisovaleric Acid [cytosol] => 3-Hydroxyisovaleric Acid [extracellular]
   Evidence: PMID 4684367, 7116632 Closed in the default model.

3277. Transport of 3-Hydroxy-Adipate, Peroxisomal
   3-Hydroxy-Adipate [peroxisome] => 3-Hydroxy-Adipate [cytosol]
   Evidence: PMID 2739576

3278. Transport of 3-Hydroxy-Adipate, Extracellular
   3-Hydroxy-Adipate [cytosol] => 3-Hydroxy-Adipate [extracellular]
   Evidence: PMID 2739576

3279. Transportof 3-Hydroxy-Sebacic Acid, Peroxisomal
   3-Hydroxy-Sebacic Acid [peroxisome] => 3-Hydroxy-Sebacic Acid [cytosol]
   Evidence: PMID 8295400, 14708889, 1444166

3280. Transport of 3-Hydroxy-Sebacic Acid, Extracellular, EC 2.3.1.1
   3-Hydroxy-Sebacic Acid [cytosol] => 3-Hydroxy-Sebacic Acid [extracellular]
   Evidence: PMID 8295400, 14708889, 1444166

3281. Transport of 3-Hydoxy-Suberic Acid, Peroxisomal
   3-Hydoxy-Suberic Acid [peroxisome] => 3-Hydoxy-Suberic Acid [cytosol]
   Evidence: PMID 2001377

3282. Transport of 3-Hydoxy-Suberic Acid, Extracellular
   3-Hydoxy-Suberic Acid [cytosol] => 3-Hydoxy-Suberic Acid [extracellular]
   Evidence: PMID 2001377

3283. Transport of 5-Hydroxy-Hexanoate, Extracellular, EC 2.6.1.2
   5-Hydroxyhexanoic Acid [cytosol] => 5-Hydroxyhexanoic Acid [extracellular]
   Evidence: PMID 8371066 Closed in the default model.

3284. Transport of 7-Hydroxy-Octanoate, Extracellular
   7-Hydroxy-Octanoate [cytosol] => 7-Hydroxy-Octanoate [extracellular]
   Evidence: PMID 8799296, 2094705 Closed in the default model.

3285. Transport of Ethylmalonic Acid
   Ethylmalonic Acid [cytosol] => Ethylmalonic Acid [extracellular]
   Evidence: PMID 500826, 8283379, 22133302, 8725270 Closed in the default model.

3286. Transport of Hexanoyl-Glycine
   Hexanoyl-Glycine [cytosol] => Hexanoyl-Glycine [extracellular]
   Evidence: PMID 500826, 8283379, 22133302, 8725270 Closed in the default model.

3287. Transport of Methyl-Succinate
   Methyl-Succinate [cytosol] => Methyl-Succinate [extracellular]
   Evidence: PMID 8799296, 2094705 Closed in the default model.

3288. Transport of Suberyl-Glycine
   Suberyl-Glycine [cytosol] => Suberyl-Glycine [extracellular]
   Evidence: PMID 2775902, 947635 Closed in the default model.

3289. Transport of 4-Hydroxy-Butyrate, Mitochondrial
   4-Hydroxy-Butyrate [mitochondria] => 4-Hydroxy-Butyrate [cytosol]
   Evidence: PMID 9553943, 3126356

3290. Transport of 4-Hydroxy-Butyrate, Extracellular
   4-Hydroxy-Butyrate [cytosol] => 4-Hydroxy-Butyrate [extracellular]
   Evidence: PMID 9553943, 3126356

3291. 1-Alkyl 2-Acylglycerol 3-Phosphocholine Transport, EC 3.6.3.44, 3.6.3.1
   1-alkyl-2-lysoglycerol-3-phosphocholine [cytosol] + ATP [cytosol] + H2O [cytosol] => 1-alkyl-2-lysoglycerol-3-phosphocholine [extracellular] + ADP [cytosol] + H+ [cytosol] + Pi [cytosol]
   Genes: ABCB4 or ATP8B1 or ATP8B2 or ABCA1 or ATP10A
   Evidence: PMID 9070263, 11355874, 25947375 Closed in the default model.

3292. Transport of 1-Alkyl 2-Acteylglycerol 3-Phosphocholine, EC 3.6.3.44, 3.6.3.1
   2-acetyl-1-alkyl-sn-glycero-3-phosphocholine [cytosol] + ATP [cytosol] + H2O [cytosol] => 2-acetyl-1-alkyl-sn-glycero-3-phosphocholine [extracellular] + ADP [cytosol] + H+ [cytosol] + Pi [cytosol]
   Genes: ABCB4 or ATP8B1 or ATP8B2 or ABCA1 or ATP10A
   Evidence: PMID 9070263, 11355874, 25947375 Closed in the default model.

3293. Transport of Sphingomyeline
   SM pool [cytosol] => SM pool [extracellular]

3294. Extracellular Transport of Digalactosylceramidesulfate, Active Transport, EC 3.6.3.44
   ATP [cytosol] + digalactosylceramidesulfate [cytosol] + H2O [cytosol] => ADP [cytosol] + digalactosylceramidesulfate [extracellular] + H+ [cytosol] + Pi [cytosol]
   Genes: ABCB1 or ABCC1 Closed in the default model.

3295. Extracellular Transport of Sphingomyeline, Active Transport, EC 3.6.3.44
   ATP [cytosol] + H2O [cytosol] + SM pool [cytosol] => ADP [cytosol] + H+ [cytosol] + Pi [cytosol] + SM pool [extracellular]
   Genes: ABCB1 or ABCC1 Closed in the default model.

3296. Transport of 2-Hydroxy-Glutarate, Extracellular
   2-Hydroxy-Glutarate [cytosol] => 2-Hydroxy-Glutarate [extracellular]
   Evidence: PMID 16573641 Closed in the default model.

3297. Transport of Glutarate, Extracellular
   Glutarate [cytosol] => Glutarate [extracellular] Closed in the default model.

3298. Transport of 7Z, 10Z-Hexadecadienoic Acid into Cytosol
   7Z,10Z-Hexadecadienoic Acid [mitochondria] + H+ [inner mitochondria] => H+ [mitochondria] + 7Z,10Z-Hexadecadienoic Acid [cytosol]
   Genes: UCP1
   Evidence: PMID 20388489, 18628202, 11446442, 10428973 Closed in the default model.

3299. Transport of 7Z, 10Z-Hexadecadienoic Acid into Extracellular Space
   ATP [cytosol] + H2O [cytosol] + 7Z,10Z-Hexadecadienoic Acid [cytosol] => ADP [cytosol] + H+ [cytosol] + Pi [cytosol] + 7Z,10Z-Hexadecadienoic Acid [extracellular]
   Evidence: PMID 24653705, 9831619, 5555776, 23104810 Closed in the default model.

3300. Transport of 7, 10, 13-Hexadecatrienoic Acid into Cytosol
   (Z,Z,Z)-7,10,13-Hexadecatrienoic Acid [mitochondria] + H+ [inner mitochondria] => H+ [mitochondria] + (Z,Z,Z)-7,10,13-Hexadecatrienoic Acid [cytosol]
   Genes: UCP1
   Evidence: PMID 20388489, 18628202, 11446442, 10428973 Closed in the default model.

3301. Transport of 7, 10, 13-Hexadecatrienoic Acid into Extracellular Space
   ATP [cytosol] + H2O [cytosol] + (Z,Z,Z)-7,10,13-Hexadecatrienoic Acid [cytosol] => ADP [cytosol] + H+ [cytosol] + Pi [cytosol] + (Z,Z,Z)-7,10,13-Hexadecatrienoic Acid [extracellular]
   Evidence: PMID 24653705, 9831619, 5555776, 23104810 Closed in the default model.

3302. Transport of Trans-Delta-2-Heptadecanoic Acid, Mitochondrial
   Trans-Delta-2-Heptadecanoic Acid [mitochondria] + H+ [inner mitochondria] => H+ [mitochondria] + Trans-Delta-2-Heptadecanoic Acid [cytosol]
   Genes: UCP1
   Evidence: PMID 20388489, 18628202, 11446442, 10428973 Closed in the default model.

3303. Transport of Trans-Delta-2-Heptadecanoic Acid, Extracellular
   ATP [cytosol] + H2O [cytosol] + Trans-Delta-2-Heptadecanoic Acid [cytosol] => ADP [cytosol] + H+ [cytosol] + Pi [cytosol] + Trans-Delta-2-Heptadecanoic Acid [extracellular]
   Evidence: PMID 24653705, 9831619, 5555776, 23104810 Closed in the default model.

3304. Transport of Trans, Cis, Cis-2, 11, 14-Eicosatrienoic Acid
   ATP [cytosol] + H2O [cytosol] + Trans,Cis,Cis-2,11,14-Eicosatrienoic Acid [cytosol] => ADP [cytosol] + H+ [cytosol] + Pi [cytosol] + Trans,Cis,Cis-2,11,14-Eicosatrienoic Acid [extracellular] Closed in the default model.

3305. Transport of 5, 8, 11, 14, 17-Eicosapentenoic Acid, Mitochondrial
   5,8,11,14,17-Eicosapentenoic Acid [mitochondria] + H+ [inner mitochondria] => H+ [mitochondria] + 5,8,11,14,17-Eicosapentenoic Acid [cytosol]
   Genes: UCP1
   Evidence: PMID 20388489, 18628202, 11446442, 10428973 Closed in the default model.

3306. Transport of 5, 8, 11, 14, 17-Eicosapentenoic Acid, Extracellular Space
   ATP [cytosol] + H2O [cytosol] + 5,8,11,14,17-Eicosapentenoic Acid [cytosol] => ADP [cytosol] + H+ [cytosol] + Pi [cytosol] + 5,8,11,14,17-Eicosapentenoic Acid [extracellular]
   Evidence: PMID 24653705, 9831619, 5555776, 23104810 Closed in the default model.

3307. Transport of Androst-4-Ene-3, 17-Dione, Extracellular
   4-androstene-3,17-dione [cytosol] + ATP [cytosol] + H2O [cytosol] => ADP [cytosol] + H+ [cytosol] + Pi [cytosol] + 4-androstene-3,17-dione [extracellular]
   Genes: ABCB1
   Evidence: PMID 15290871

3308. Transport of 5Alpha-Androstane-3Alpha, 17Beta-Diol, Extracellular
   5alpha-androstane-3alpha,17beta-diol [cytosol] + ATP [cytosol] + H2O [cytosol] => ADP [cytosol] + H+ [cytosol] + Pi [cytosol] + 5alpha-androstane-3alpha,17beta-diol [extracellular]
   Genes: ABCB1
   Evidence: PMID 15290871

3309. Transport of 2-Hydroxyestradiol-17Beta, Extracellular
   2-hydroxyestradiol-17beta [cytosol] + ATP [cytosol] + H2O [cytosol] => ADP [cytosol] + H+ [cytosol] + Pi [cytosol] + 2-hydroxyestradiol-17beta [extracellular]
   Genes: ABCB1
   Evidence: PMID 15290871

3310. Transport of 2-Methoxyestrone, Extracellular
   2-methoxyestrone [cytosol] + ATP [cytosol] + H2O [cytosol] => ADP [cytosol] + H+ [cytosol] + Pi [cytosol] + 2-methoxyestrone [extracellular]
   Genes: ABCB1
   Evidence: PMID 15290871

3311. Transport of 2-Methoxyestradiol-17Beta, Extracellular
   2-methoxyestradiol-17beta [cytosol] + ATP [cytosol] + H2O [cytosol] => ADP [cytosol] + H+ [cytosol] + Pi [cytosol] + 2-methoxyestradiol-17beta [extracellular]
   Genes: ABCB1
   Evidence: PMID 15290871

3312. Transport of 21-Hydroxyallopregnanolone, Extracellular
   21-hydroxyallopregnanolone [cytosol] + ATP [cytosol] + H2O [cytosol] => ADP [cytosol] + H+ [cytosol] + Pi [cytosol] + 21-hydroxyallopregnanolone [extracellular]
   Genes: ABCB1
   Evidence: PMID 15290871

3313. Transport of 11-Deoxycortisol, Extracellular
   11-deoxycortisol [cytosol] + ATP [cytosol] + H2O [cytosol] => ADP [cytosol] + H+ [cytosol] + Pi [cytosol] + 11-deoxycortisol [extracellular]
   Genes: ABCB1
   Evidence: PMID 15290871

3314. Transport of 11-Deoxycorticosterone, Extracellular
   11-deoxycorticosterone [cytosol] + ATP [cytosol] + H2O [cytosol] => ADP [cytosol] + H+ [cytosol] + Pi [cytosol] + 11-deoxycorticosterone [extracellular]
   Genes: ABCB1
   Evidence: PMID 15290871

3315. Transport of Pregnenolone, Extracellular
   ATP [cytosol] + H2O [cytosol] + pregnenolone [cytosol] => ADP [cytosol] + H+ [cytosol] + Pi [cytosol] + pregnenolone [extracellular]
   Genes: ABCB1
   Evidence: PMID 15290871

3316. Transport of Allopregnanolone, Extracellular
   allopregnanolone [cytosol] + ATP [cytosol] + H2O [cytosol] => ADP [cytosol] + H+ [cytosol] + Pi [cytosol] + allopregnanolone [extracellular]
   Genes: ABCB1
   Evidence: PMID 15290871

3317. Transport of 17Alpha-Hydroxyprogesterone, Extracellular
   17alpha-hydroxyprogesterone [cytosol] + ATP [cytosol] + H2O [cytosol] => ADP [cytosol] + H+ [cytosol] + Pi [cytosol] + 17alpha-hydroxyprogesterone [extracellular]
   Genes: ABCB1
   Evidence: PMID 15290871

3318. Transport of 17Alpha-Hydroxypregnenolone, Extracellular
   17alpha-hydroxypregnenolone [cytosol] + ATP [cytosol] + H2O [cytosol] => ADP [cytosol] + H+ [cytosol] + Pi [cytosol] + 17alpha-hydroxypregnenolone [extracellular]
   Genes: ABCB1
   Evidence: PMID 15290871

3319. Transport of 5Alpha-Pregnane-3, 20-Dione, Extracellular
   5alpha-pregnane-3,20-dione [cytosol] + ATP [cytosol] + H2O [cytosol] => ADP [cytosol] + H+ [cytosol] + Pi [cytosol] + 5alpha-pregnane-3,20-dione [extracellular]
   Genes: ABCB1
   Evidence: PMID 15290871

3320. Transport of Pregnenolone Sulfate, Extracellular
   ATP [cytosol] + H2O [cytosol] + pregnenolone sulfate [cytosol] => ADP [cytosol] + H+ [cytosol] + Pi [cytosol] + pregnenolone sulfate [extracellular]
   Genes: ABCB1
   Evidence: PMID 15290871

3321. Transport of 17Alpha-Hydroxypregnenolone Sulfate, Extracellular
   17alpha-hydroxypregnenolone sulfate [cytosol] + ATP [cytosol] + H2O [cytosol] => ADP [cytosol] + H+ [cytosol] + Pi [cytosol] + 17alpha-hydroxypregnenolone sulfate [extracellular]
   Genes: ABCB1
   Evidence: PMID 15290871

3322. Transport (ATP-Dependent) into Extracellular Space, EC 3.6.3.44
   4-hydroxy-2-nonenal [cytosol] + ATP [cytosol] + H2O [cytosol] => ADP [cytosol] + H+ [cytosol] + Pi [cytosol] + 4-hydroxy-2-nonenal [extracellular]
   Genes: ABCC1
   Evidence: PMID 17121932

3323. Transport by Glut-5 Transporter into Extracellular Space
   D-glucarate [extracellular] => D-glucarate [cytosol]
   Genes: SLC2A5
   Evidence: PMID 23084044
   Rhea 28477, 28474 Closed in the default model.

3324. 2-Hydroxyphenylacetate Proton Symport, Cytosol, EC 3.6.3.44
   2-hydroxyphenylacetate [cytosol] + H+ [cytosol] <=> H+ [extracellular] + 2-hydroxyphenylacetate [extracellular]
   Genes: SLC16A1
   Evidence: PMID 15686408

3325. N (8)-Acetylspermidinium Transport, Cytosol
   N8-acetylspermidine [cytosol] <=> N8-acetylspermidine [extracellular]
   Genes: SLC22A1
   Evidence: PMID 23851697

3326. Facilitated Diffusion Through Uniport Oct1 into Extracellular Space, EC 3.6.3.44
   N-methylhistamine [cytosol] => N-methylhistamine [extracellular]
   Genes: SLC22A3
   Evidence: PMID 12883891, 16648665 Closed in the default model.

3327. Facilitated Diffusion Through Uniport Oct2 into Extracellular Space
   N-methylsalsolinol [cytosol] <=> N-methylsalsolinol [extracellular]
   Genes: SLC22A2
   Evidence: PMID 17460754

3328. Transport by Pmat Transporter into Extracellular Space, EC 3.6.3.44
   H+ [cytosol] + N-methylsalsolinol [cytosol] <=> H+ [extracellular] + N-methylsalsolinol [extracellular]
   Genes: SLC29A4
   Evidence: PMID 26376205

3329. Facilitated Diffusion Through Uniport Oct2 into Extracellular Space, EC 3.6.3.44
   salsolinol [cytosol] <=> salsolinol [extracellular]
   Genes: SLC22A2
   Evidence: PMID 17460754

3330. Transport by Monocarboxylate Transporter-2 into Extracellular Space
   H+ [extracellular] + 2-oxobutyrate [extracellular] <=> 2-oxobutyrate [cytosol] + H+ [cytosol]
   Genes: SLC16A7
   Evidence: PMID 9786900, 17502341

3331. MAR05348
   2-oxobutyrate [cytosol] + H+ [cytosol] => 2-oxobutyrate [mitochondria] + H+ [mitochondria]
   Genes: SLC16A8 or SLC16A6 or SLC16A7 or SLC16A3 or SLC16A1 or SLC16A4 or SLC16A5
   Evidence: PMID 12107270, 12739169, 12829793, 17245649, 18375207, 8476015, 8557697, 9786900
   MetaNetX MNXR94813 Closed in the default model.

3332. MAR05349
   2-oxobutyrate [mitochondria] + H+ [inner mitochondria] => 2-oxobutyrate [cytosol] + H+ [mitochondria]
   Genes: SLC16A8 or SLC16A6 or SLC16A7 or SLC16A3 or SLC16A1 or SLC16A4 or SLC16A5
   Evidence: PMID 17603022, 6240978, 7876265
   MetaNetX MNXR105472 Closed in the default model.

3333. Transport by ABCg2 into Extracellular Space, EC 3.6.3.44
   ATP [cytosol] + H2O [cytosol] + protoporphyrin [cytosol] => ADP [cytosol] + H+ [cytosol] + Pi [cytosol] + protoporphyrin [extracellular]
   Genes: ABCG2
   Evidence: PMID 20705604

3334. Tyraminium Proton Symport, Cytosol, EC 3.6.3.44
   H+ [cytosol] + tyramine [cytosol] <=> H+ [extracellular] + tyramine [extracellular]
   Genes: SLC29A4
   Evidence: PMID 16099839

3335. Tryptaminium Transport, Cytosol
   H+ [cytosol] + tryptamine [cytosol] <=> H+ [extracellular] + tryptamine [extracellular]
   Genes: SLC29A4
   Evidence: PMID 16099839, 22396231

3336. Transport in via Sodium Symport into Extracellular Space
   Na+ [extracellular] + selenomethionine [extracellular] => Na+ [cytosol] + selenomethionine [cytosol]
   Genes: (CLTRN and SLC6A19) or (ACE2 and SLC6A19) or SLC38A1 or SLC38A2 or SLC22A5 or SLC6A14
   Evidence: PMID 2723818 Closed in the default model.

3337. Assumed Passive Diffusion into Extracellular Space
   selenomethionine [extracellular] <=> selenomethionine [cytosol]

3338. Transport (ATP-Dependent) into Extracellular Space
   5(S)-HEPE [cytosol] + ATP [cytosol] + H2O [cytosol] => ADP [cytosol] + H+ [cytosol] + Pi [cytosol] + 5(S)-HEPE [extracellular]
   Genes: ABCC1 or ABCC4
   Evidence: PMID 18353444, 23945567

3339. Transport (ATP-Dependent) into Extracellular Space, EC 3.6.3.44
   5,15-DiHETE [cytosol] + ATP [cytosol] + H2O [cytosol] => ADP [cytosol] + H+ [cytosol] + Pi [cytosol] + 5,15-DiHETE [extracellular]
   Genes: ABCC1 or ABCC4
   Evidence: PMID 18353444, 23945567

3340. Transport (ATP-Dependent) into Extracellular Space
   15-deoxy-prostaglandin J2 [cytosol] + ATP [cytosol] + H2O [cytosol] => ADP [cytosol] + H+ [cytosol] + Pi [cytosol] + 15-deoxy-prostaglandin J2 [extracellular]
   Genes: ABCC1 or ABCC4
   Evidence: PMID 12835412, 18353444 Closed in the default model.

3341. Transport (ATP-Dependent) into Extracellular Space, EC 3.6.3.44
   11-dehydro-thromboxane B2 [cytosol] + ATP [cytosol] + H2O [cytosol] => ADP [cytosol] + H+ [cytosol] + Pi [cytosol] + 11-dehydro-thromboxane B2 [extracellular]
   Genes: ABCC1 or ABCC4
   Evidence: PMID 12835412, 18353444

3342. Transport by Ent1/Ent2 into Extracellular Space
   quinonoid dihydrobiopterin [extracellular] <=> quinonoid dihydrobiopterin [cytosol]
   Genes: SLC29A1 or SLC29A2
   Evidence: PMID 20956085

3343. Export Mediated by ATP Binding Cassette (ABC) Transporters, EC 3.6.3.44
   ATP [cytosol] + H2O [cytosol] + sphingosine-1-phosphate [cytosol] => ADP [cytosol] + H+ [cytosol] + Pi [cytosol] + sphingosine-1-phosphate [extracellular]
   Genes: ABCC1 or ABCA1 Closed in the default model.

3344. Tyraminium Transport, Cytosol, EC 3.6.3.44
   tyramine [cytosol] => tyramine [extracellular]
   Genes: SLC22A2 or SLC22A3 or SLC22A1
   Evidence: PMID 16722235 Closed in the default model.

3345. Facilitated Diffusion Through Uniport Octs Transporters into Extracellular Space
   1,3-diaminopropane [cytosol] <=> 1,3-diaminopropane [extracellular]
   Genes: SLC22A2 or SLC22A3 or SLC22A1
   Evidence: PMID 23458604, 21128598

3346. (3, 4-Dihydroxyphenyl)Acetate (Dopac) Transport, Cytosol
   3,4-dihydroxyphenylacetate [cytosol] <=> 3,4-dihydroxyphenylacetate [extracellular]
   Genes: SLC22A8 or SLC22A6
   Evidence: PMID 14737013

3347. 3, 4-Dihydroxymandelate Transport, Cytosol
   3,4-dihydroxymandelate [cytosol] <=> 3,4-dihydroxymandelate [extracellular]
   Genes: SLC22A8 or SLC22A6
   Evidence: PMID 14737013

3348. 5-Methoxytryptophol Transport, Cytosol
   5-methoxytryptophol [cytosol] <=> 5-methoxytryptophol [extracellular]
   Genes: SLC22A8 or SLC22A6
   Evidence: PMID 14737013

3349. Transport of Isobutyrylglycine into Cytosol
   isobutyrylglycine [mitochondria] => isobutyrylglycine [cytosol]
   Evidence: PMID 20836999 Closed in the default model.

3350. Transport of Isobutyrylglycine into Extracellular Space, EC 3.1.2.2
   isobutyrylglycine [cytosol] => isobutyrylglycine [extracellular]
   Evidence: PMID 20836999 Closed in the default model.

3351. Transport of N-Acetyl-L-Cysteine into Cytosol
   N-acetyl-L-cysteine [mitochondria] <=> N-acetyl-L-cysteine [cytosol]

3352. Transport of N-Acetyl-L-Cysteine into Extracellular Space
   N-acetyl-L-cysteine [cytosol] <=> N-acetyl-L-cysteine [extracellular]

3353. Transport of Trans-4-Coumarate, Mitochondrial
   4-coumarate [mitochondria] => 4-coumarate [cytosol] Closed in the default model.

3354. Transport of 4-Hydroxybenzoate, Extracellular Space
   4-hydroxybenzoate [cytosol] => 4-hydroxybenzoate [extracellular]

3355. Transport of Succinic Semialdehyde, Mitochondrial
   succinate semialdehyde [mitochondria] => succinate semialdehyde [cytosol] Closed in the default model.

3356. Transport of Succinic Semialdehyde, Extracellular Space, EC 3.1.2.2
   succinate semialdehyde [cytosol] => succinate semialdehyde [extracellular] Closed in the default model.

3357. Transport of 15(R)-HEPE, Endoplasmatic Reticulum, Active Transport
   15(R)-HEPE [endoplasmic reticulum] + ATP [endoplasmic reticulum] + H2O [endoplasmic reticulum] => 15(R)-HEPE [cytosol] + ADP [endoplasmic reticulum] + H+ [endoplasmic reticulum] + Pi [endoplasmic reticulum]
   Evidence: PMID 24653705, 9831619, 5555776, 23104810 Closed in the default model.

3358. Transport of 15(R)-HEPE, Extracellular Space, Active Transport, EC 3.1.2.2
   15(R)-HEPE [cytosol] + ATP [cytosol] + H2O [cytosol] => ADP [cytosol] + H+ [cytosol] + Pi [cytosol] + 15(R)-HEPE [extracellular]
   Evidence: PMID 24653705, 9831619, 5555776, 23104810

3359. Transport of Succinic Semialdehyde, Mitochondrial
   ecgonine-methyl ester [endoplasmic reticulum] <=> ecgonine-methyl ester [cytosol]

3360. Transport of Succinic Semialdehyde, Extracellular Space
   ecgonine-methyl ester [cytosol] <=> ecgonine-methyl ester [extracellular]

3361. Transport of 12 Hydroxy Arachidonic Acid, Endoplasmatic Reticulum, Active Transport
   12-hydroxy-arachidonate [endoplasmic reticulum] + ATP [endoplasmic reticulum] + H2O [endoplasmic reticulum] => ADP [endoplasmic reticulum] + H+ [endoplasmic reticulum] + Pi [endoplasmic reticulum] + 12-hydroxy-arachidonate [cytosol]
   Evidence: PMID 9831619, 5555776, 23104810

3362. Transport of 12 Hydroxy Arachidonic Acid, Extracellular Space, Active Transport
   ATP [cytosol] + H2O [cytosol] + 12-hydroxy-arachidonate [cytosol] => ADP [cytosol] + H+ [cytosol] + Pi [cytosol] + 12-hydroxy-arachidonate [extracellular]
   Evidence: PMID 9831619, 5555776, 23104810

3363. Transport of 18 Hydroxy Arachidonic Acid, Endoplasmatic Reticulum, Active Transport
   18-hydroxy-arachidonate [endoplasmic reticulum] + ATP [endoplasmic reticulum] + H2O [endoplasmic reticulum] => ADP [endoplasmic reticulum] + H+ [endoplasmic reticulum] + Pi [endoplasmic reticulum] + 18-hydroxy-arachidonate [cytosol]
   Evidence: PMID 9831619, 5555776, 23104810

3364. Transport of 18 Hydroxy Arachidonic Acid, Extracellular Space, Active Transport
   ATP [cytosol] + H2O [cytosol] + 18-hydroxy-arachidonate [cytosol] => ADP [cytosol] + H+ [cytosol] + Pi [cytosol] + 18-hydroxy-arachidonate [extracellular]
   Evidence: PMID 9831619, 5555776, 23104810

3365. Transport of Squalene, Endoplasmatic Reticulum, within Chylomicron
   squalene [endoplasmic reticulum] => squalene [cytosol]
   Evidence: PMID 10998465
   MetaNetX MNXR104530 Closed in the default model.

3366. Transport of Squalene, Extracellular Space, within Chylomicron
   squalene [cytosol] => squalene [extracellular]
   Evidence: PMID 10998465

3367. Transport of 5-Guanidino-2-Oxopentanoic Acid, Peroxisomal
   5-guanidino-2-oxopentanoate [peroxisome] <=> 5-guanidino-2-oxopentanoate [cytosol]

3368. Transport of 5-Guanidino-2-Oxopentanoic Acid, Extracellular
   5-guanidino-2-oxopentanoate [cytosol] <=> 5-guanidino-2-oxopentanoate [extracellular]

3369. Transport of 3Beta-Hydroxyandrost-5-En-17-One
   ATP [cytosol] + dehydroepiandrosterone [cytosol] + H2O [cytosol] => ADP [cytosol] + H+ [cytosol] + Pi [cytosol] + dehydroepiandrosterone [extracellular]
   Evidence: PMID 15448171

3370. Transport of 16Alpha-Hydroxydehydroepiandrosterone, Endoplasmatic Reticulum
   16alpha-hydroxydehydroepiandrosterone [endoplasmic reticulum] + ATP [cytosol] + H2O [cytosol] => ADP [cytosol] + H+ [cytosol] + Pi [cytosol] + 16alpha-hydroxydehydroepiandrosterone [cytosol]
   Evidence: PMID 15290871

3371. Transport of 16Alpha-Hydroxydehydroepiandrosterone, Extracellular
   ATP [cytosol] + H2O [cytosol] + 16alpha-hydroxydehydroepiandrosterone [cytosol] => ADP [cytosol] + H+ [cytosol] + Pi [cytosol] + 16alpha-hydroxydehydroepiandrosterone [extracellular]
   Genes: ABCB1
   Evidence: PMID 15290871

3372. Transport of 5Alpha-Androstane-3, 17-Dione, Endoplasmatic Reticulum
   5alpha-androstane-3,17-dione [endoplasmic reticulum] + ATP [cytosol] + H2O [cytosol] => 5alpha-androstane-3,17-dione [cytosol] + ADP [cytosol] + H+ [cytosol] + Pi [cytosol]
   Evidence: PMID 15290871 Closed in the default model.

3373. Transport of 5Alpha-Androstane-3, 17-Dione, Extracellular
   5alpha-androstane-3,17-dione [cytosol] + ATP [cytosol] + H2O [cytosol] => ADP [cytosol] + H+ [cytosol] + Pi [cytosol] + 5alpha-androstane-3,17-dione [extracellular]
   Genes: ABCB1
   Evidence: PMID 15290871

3374. Transport of Estrone, Extracellular
   ATP [cytosol] + estrone [cytosol] + H2O [cytosol] => ADP [cytosol] + H+ [cytosol] + Pi [cytosol] + estrone [extracellular]
   Evidence: PMID 15290871, 11105986

3375. Transport of 2-Hydroxyestrone, Extracellular
   2-hydroxyestrone [cytosol] + ATP [cytosol] + H2O [cytosol] => ADP [cytosol] + H+ [cytosol] + Pi [cytosol] + 2-hydroxyestrone [extracellular]
   Evidence: PMID 15290871, 11105986

3376. Transport of Cholesterol-Ester-Palm, Endoplasmatic Reticulum, within Lipoproteins
   cholesterol-ester-palm [endoplasmic reticulum] => cholesterol-ester-palm [cytosol]
   Evidence: PMID 10998465 Closed in the default model.

3377. Transport of Cholesterol-Ester-Palm, Extracellular Space, within Lipoproteins
   cholesterol-ester-palm [cytosol] => cholesterol-ester-palm [extracellular]
   Evidence: PMID 10998465 Closed in the default model.

3378. Transport of (24S)-24-Hydroxycholesterol, Endoplasmatic Reticulum, within Lipoproteins
   24-hydroxycholesterol [endoplasmic reticulum] => 24-hydroxycholesterol [cytosol]
   Evidence: PMID 10998465 Closed in the default model.

3379. Transport of (24S)-24-Hydroxycholesterol, Extracellular Space, within Lipoproteins
   24-hydroxycholesterol [cytosol] => 24-hydroxycholesterol [extracellular]
   Evidence: PMID 10998465

3380. Transport of 25-Hydroxycholesterol, Endoplasmatic Reticulum, within Lipoproteins
   25-hydroxycholesterol [endoplasmic reticulum] => 25-hydroxycholesterol [cytosol]
   Evidence: PMID 10998465

3381. Transport of 25-Hydroxycholesterol, Extracellular Space, within Lipoproteins
   25-hydroxycholesterol [cytosol] => 25-hydroxycholesterol [extracellular]
   Evidence: PMID 10998465